Latilactobacillus_curvatus_ELA204100__testmultiplegenomes.RAST.fbamodel (TheMEMOLab/SalmonMicrobialGenomeAtlas_SMGA): Starch and sucrose metabolism
Organism: Latilactobacillus curvatus
5 reactions and 6 genes.
The model file names no subsystems; reactions are grouped by the subsystem or pathway that their identifiers have in BiGG, VMH, KEGG or MetaCyc, so a group may be only a fragment of its pathway.

1. alpha,alpha-Trehalose:orthophosphate beta-D-glucosyltransferase (rxn01966_c0), EC 2.4.1.64
   Phosphate + TRHL <-> D-Glucose + beta-D-Glucose 1-phosphate  (cytosol_0)
   Genes: Latilactobacillus_curvatus_ELA204100__testmultiplegenomes.RAST.CDS.1413

2. Maltose phosphate 1 beta D glucosyltransferase (rxn01132_c0), EC 2.4.1.8
   Phosphate + Maltose <-> D-Glucose + beta-D-Glucose 1-phosphate  (cytosol_0)
   Genes: Latilactobacillus_curvatus_ELA204100__testmultiplegenomes.RAST.CDS.1413

3. alpha,alpha-Trehalose-6-phosphate phosphoglucohydrolase (rxn00606_c0), EC 3.2.1.122, 3.2.1.93
   H2O + Trehalose 6-phosphate <-> D-Glucose + D-glucose-6-phosphate  (cytosol_0)
   Genes: Latilactobacillus_curvatus_ELA204100__testmultiplegenomes.RAST.CDS.390

4. beta-D-Glucose 1-phosphate 1,6-phosphomutase (rxn01967_c0), EC 5.4.2.6
   beta-D-Glucose 1-phosphate <-> beta-D-Glucose 6-phosphate  (cytosol_0)
   Genes: Latilactobacillus_curvatus_ELA204100__testmultiplegenomes.RAST.CDS.1412

5. cellobiose glucohydrolase (rxn00222_c0), EC 3.2.1.21, 3.2.1.74
   H2O + CELB -> 2 D-Glucose  (cytosol_0)
   Genes: Latilactobacillus_curvatus_ELA204100__testmultiplegenomes.RAST.CDS.998 or Latilactobacillus_curvatus_ELA204100__testmultiplegenomes.RAST.CDS.419 or Latilactobacillus_curvatus_ELA204100__testmultiplegenomes.RAST.CDS.997